Cardiolipin Biosynthesis CL(12:0/i-12:0/23:0/a-25:0) (SMP0192827)

Organism: Homo sapiens
Category: Metabolite Pathway / Metabolic

Description:
Cardiolipin (CL) is an important component of the inner mitochondrial membrane where it constitutes about 20% of the total lipid composition. It is essential for the optimal function of numerous enzymes that are involved in mitochondrial energy metabolism (Wikipedia). Cardiolipin biosynthesis occurs mainly in the mitochondria, but there also exists an alternative synthesis route for CDP-diacylglycerol that takes place in the endoplasmic reticulum. This second route may supplement this pathway. All membrane-localized enzymes are coloured dark green in the image. First, dihydroxyacetone phosphate (or glycerone phosphate) from glycolysis is used by the cytosolic enzyme glycerol-3-phosphate dehydrogenase [NAD(+)] to synthesize sn-glycerol 3-phosphate. Second, the mitochondrial outer membrane enzyme glycerol-3-phosphate acyltransferase esterifies an acyl-group to the sn-1 position of sn-glycerol 3-phosphate to form 1-acyl-sn-glycerol 3-phosphate (lysophosphatidic acid or LPA). Third, the enzyme 1-acyl-sn-glycerol-3-phosphate acyltransferase converts LPA into phosphatidic acid (PA or 1,2-diacyl-sn-glycerol 3-phosphate) by esterifying an acyl-group to the sn-2 position of the glycerol backbone. PA is then transferred to the inner mitochondrial membrane to continue cardiolipin synthesis. Fourth, magnesium-dependent phosphatidate cytidylyltransferase catalyzes the conversion of PA into CDP-diacylglycerol. Fifth, CDP-diacylglycerol--glycerol-3-phosphate 3-phosphatidyltransferase synthesizes phosphatidylglycerophosphate (PGP). Sixth, phosphatidylglycerophosphatase and protein-tyrosine phosphatase dephosphorylates PGP to form phosphatidylglycerol (PG). Last, cardiolipin synthase catalyzes the synthesis of cardiolipin by transferring a phosphatidyl group from a second CDP-diacylglycerol to PG. It requires a divalent metal cation cofactor.

References:
PMID 16678169, PMID 21173190, PMID 22409430, PMID 16460752, PMID 24549054, PMID 7772607, PMID 14702039, PMID 17974005